One subsystem of BiGGr 42897_88, a genome-scale metabolic model of Shigella flexneri 2a (genome 42897.88): 5 reactions and 5 genes.
The model file names no subsystems; reactions are grouped by the subsystem or pathway that their identifiers have in BiGG, VMH, KEGG or MetaCyc, so a group may be only a fragment of its pathway.

- N-acetyl-D-glucosamine + ATP(4-) => N-acetyl-D-glucosamine 6-phosphate(2-) + ADP(3-) + hydron in the cytosol. N-acetylglucosamine kinase (EC 2.7.1.59), encoded by KCNLKOCK_02079.
- L-alanyl-D-glutamate(1-) <=> L-alanyl-L-glutamate(1-) in the cytosol. L-alanyl-gamma-glutamate epimerase (EC 5.1.1.20), encoded by KCNLKOCK_01851.
- L-alanyl-L-glutamate(1-) + H2O => L-alanine + L-glutamate(1-) in the cytosol. L-alanyl-gamma-L-glutamate peptidase (EC 3.4.13.18), encoded by KCNLKOCK_03061.
- 1,6-anhydro-N-acetyl-beta-muramate + ATP(4-) + H2O => N-acetyl-beta-muramate 6-phosphate + ADP(3-) + hydron in the cytosol. 1,6-anhydrous-N-Acetylmuramate kinase, encoded by KCNLKOCK_01471.
- D-alanyl-D-alanine zwitterion + H2O => 2 D-alanine in the cytosol. D-alanine-D-alanine dipeptidase (EC 3.4.13.22), encoded by KCNLKOCK_01391.

Subsystem: Murein Recycling